Clostridium difficile R20291 (csbl/Jenior_CdifficileGENRE_2021): Reactions with no subsystem
Organism: Clostridioides difficile R20291
48 reactions and 17 genes.

reaction | equation | compartment | EC | gene rule | PMID
NAD kinase (dTTP) | NADP + H+ + dTDP -> NAD + TTP | cytosol | 2.7.1.23 | 645463.3.peg.971 | -
DNA replication | H2O + 2 ATP + 0.5 dATP + 0.308 dGTP + 0.176 dCTP + 0.454 TTP -> 2 ADP + 2 Phosphate + PPi + DNA replication | cytosol | - | - | -
Biomass Reaction | 0.2 Cell Wall polymer + 0.2 Cofactor Pool + 20 H2O + 20 ATP + 0.05 Lipid + 0.4 Protein biosynthesis + 0.05 DNA replication + 0.15 RNA transcription -> 20 ADP + 20 Phosphate + Biomass | cytosol | - | - | -
pyruvate ferredoxin oxidoreductase | CO2 + Acetyl-CoA + H+ + Reducedferredoxin <-> CoA + Pyruvate + Oxidizedferredoxin | cytosol | 1.2.7.1 | 645463.3.peg.2729 | -
D-glucose aldose-ketose-isomerase | D-Glucose <-> D-Fructose | cytosol | 5.3.1.5 | 645463.3.peg.3063 or 645463.3.peg.3339 | -
2-deoxyglucose-6-phosphatase | H2O + D-fructose-1-phosphate <-> Phosphate + D-Fructose | cytosol | 3.1.3.-, 3.1.3.68 | - | -
thiazole phosphate synthesis | ATP + L-Tyrosine + L-Cysteine + 1-deoxy-D-xylulose5-phosphate -> H2O + CO2 + PPi + AMP + L-Alanine + 2 H+ + 4-Methyl-5--2-phosphoethyl-thiazole + 4-Hydroxy-benzylalcohol | cytosol | - | 645463.3.peg.1706 or 645463.3.peg.1707 | -
4-hydroxy-benzyl-alcohol dehydrogenase | NAD + 4-Hydroxy-benzylalcohol <-> NADH + H+ + p-Hydroxybenzaldehyde | cytosol | - | - | -
CDP-diacylglycerol synthetase (n-C16:0) | CTP + 1,2-dihexadecanoyl-sn-glycerol 3-phosphate <-> PPi + H+ + CDP-1,2-dihexadecanoylglycerol | cytosol | 2.7.7.41 | 645463.3.peg.2187 | -
Phosphatidylglycerol synthase (n-C16:0) | Glycerol-3-phosphate + CDP-1,2-dihexadecanoylglycerol <-> CMP + Phosphatidylglycerophosphate dihexadecanoyl | cytosol | 2.7.8.5 | 645463.3.peg.1245 | -
Lipid composition | 0.005 Phosphatidylglycerol dioctadecanoyl + 0.005 Phosphatidylglycerophosphate ditetradecanoyl + 0.005 Phosphatidylglycerophosphate dihexadecanoyl + 0.005 Diglucosyl-1,2 dipalmitoylglycerol + 0.005 Diglucosyl-1,2 dimyristoylglycerol + 0.005 Monoglucosyl-1,2 dipalmitoylglycerol + 0.005 Monoglucosyl-1,2 dimyristoylglycerol -> Lipid | cytosol | - | - | -
CDP-diacylglycerol synthetase (n-C14:0) | CTP + 1,2-ditetradecanoyl-sn-glycerol 3-phosphate <-> PPi + H+ + CDP-1,2-ditetradecanoylglycerol | cytosol | 2.7.7.41 | 645463.3.peg.2187 | -
Phosphatidylglycerol synthase (n-C14:0) | Glycerol-3-phosphate + CDP-1,2-ditetradecanoylglycerol <-> CMP + Phosphatidylglycerophosphate ditetradecanoyl | cytosol | 2.7.8.5 | 645463.3.peg.1245 | -
Phosphate butyryltransferase | ADP + Phosphate + H+ + Isovaleryl-CoA -> ATP + CoA + Isovaleric acid | cytosol | - | 645463.3.peg.125 | -
Phosphate butyryltransferase | ADP + Phosphate + H+ + 2-Methylbutyryl-CoA -> ATP + CoA + 2-Methylbutyrate | cytosol | - | 645463.3.peg.125 | -
Glycine reductase | Phosphate + Glycine + H+ + trdrd <-> H2O + NH3 + Acetylphosphate + trdox | cytosol | 1.21.4.2 | 645463.3.peg.2389 | -
p-Hydroxyphenylacetate decarboxylase | 2 H2O + p-hydroxyphenylpyruvate <-> CO2 + 4 H+ + 4-Hydroxymandelate | cytosol | - | 645463.3.peg.169 | -
4-hydroxybutyrate CoA transferase | Butyryl-CoA + 4-Hydroxybutanoate <-> Butyrate + 4-Hydroxybutyryl-CoA | cytosol | - | 645463.3.peg.2376 | -
Peptidoglycan synthesis | H2O + 4 ATP + Undecaprenyl-diphospho-N-acetylmuramoyl-(N-acetylglucosamine)-L-alanyl-gamma-D-glutamyl-L-lysyl-D-alanyl-D-alanine + Undecaprenyl-diphospho-N-acetylmuramoyl--N-acetylglucosamine-L-ala-D-glu-meso-2-6-diaminopimeloyl-D-ala-D-ala -> 4 ADP + 4 Phosphate + 0.5 D-Alanine + Bactoprenyl diphosphate + generic peptidoglycan (mass) | cytosol | - | 645463.3.peg.2699 | -
Cell wall biosynthesis | 0.05 Teichoic acid + 1.5 generic peptidoglycan (mass) -> Cell Wall polymer | cytosol | - | - | -
Cofactor Pool | 0.005 ATP + 0.005 NAD + 0.005 NADH + 0.005 NADPH + 0.005 NADP + 0.005 ADP + 0.5 Phosphate + 0.0005 CoA + 0.005 PPi + 0.0005 FAD + 0.005 Acetyl-CoA + 0.005 Mn2+ + 0.005 GDP + 0.005 GTP + 0.005 Ca2+ + 0.005 Cl- + 0.005 BIOT + 0.005 Nicotinamide + 0.005 Co2+ + 0.005 K+ + 0.005 Riboflavin + 0.005 Mg + 0.005 Pyridoxol + 0.005 Thiamin + 0.005 Folate + 0.005 ABEE + 0.005 PAN + 0.005 Na+ + 0.005 Fe2+ -> Cofactor Pool | cytosol | - | - | -
Phospholipase A1 (phosphatidylglycerol, n-C18:0) (periplasm) | H2O + Phosphatidylglycerol dioctadecanoyl <-> H+ + ocdca + 2-Acyl-sn-glycero-3-phosphoglycerol octadecanoyl | cytosol | 3.1.1.32 | - | -
Lysophospholipase L2 (2-acylglycerophosphoglycerol, n-C18:0) | H2O + 2-Acyl-sn-glycero-3-phosphoglycerol octadecanoyl <-> H+ + ocdca + Glycerophosphoglycerol | cytosol | 3.1.1.5 | 645463.3.peg.1569 | -
fatty acid synthase (n-C18:0) | 2 NADPH + 3 H+ + Malonyl-CoA + Palmitate <-> H2O + 2 NADP + CoA + CO2 + ocdca | cytosol | - | - | -
Glycerophosphodiester phosphodiesterase (Glycerophosphoglycerol) | H2O + Glycerophosphoglycerol <-> H+ + Glycerol-3-phosphate + Glycerol | cytosol | 3.1.4.46 | 645463.3.peg.1324 or 645463.3.peg.1667 | -
Lysophospholipase L1 (2-acylglycerophosphotidate, n-C16:0) (periplasm) | H2O + 1-hexadecanoyl-sn-glycerol 3-phosphate <-> 2 H+ + Glycerol-3-phosphate + Palmitate | cytosol | 3.1.1.5 | - | -
Lysophospholipase L2 (2-acylglycerophosphotidate, n-C14:0) | H2O + 2-tetradecanoyl-sn-glycerol 3-phosphate <-> 2 H+ + Glycerol-3-phosphate + Myristic acid | cytosol | 3.1.1.5 | 645463.3.peg.1569 | -
Phospholipase A1 (phosphatidate, n-C14:0) (periplasm) | H2O + 1,2-ditetradecanoyl-sn-glycerol 3-phosphate <-> H+ + Myristic acid + 2-tetradecanoyl-sn-glycerol 3-phosphate | cytosol | 3.1.1.32 | - | -
b-ketoacyl synthetase (n-C14:0) | 12 NADPH + Acetyl-CoA + 17 H+ + 6 Malonyl-CoA <-> 5 H2O + 12 NADP + 7 CoA + 6 CO2 + Myristic acid | cytosol | - | - | -
Phospholipase A2 (phosphatidate, n-C16:0) (periplasm) | H2O + 1,2-dihexadecanoyl-sn-glycerol 3-phosphate <-> H+ + Palmitate + 1-hexadecanoyl-sn-glycerol 3-phosphate | cytosol | 3.1.1.4 | - | -
b-ketoacyl synthetase (palmitate, n-C16:0) | 14 NADPH + Acetyl-CoA + 20 H+ + 7 Malonyl-CoA <-> 6 H2O + 14 NADP + 8 CoA + 7 CO2 + Palmitate | cytosol | - | - | -
Nucleoside triphosphatase | 3 Phosphate + 3 H+ + Guanosine -> 3 H2O + GTP | cytosol | - | - | -
(S)-dihydroorotate:NADP+ oxidoreductase | NADP + S-Dihydroorotate <-> NADPH + H+ + Orotate | cytosol | 1.3.1.15 | - | -
Aspartate oxidase | FAD + L-Aspartate <-> FADH2 + Iminoaspartate | cytosol | - | - | -
2C-methyl-D-erythritol 2,4 cyclodiphosphate dehydratase | NADH + H+ + 2-C-methyl-D-erythritol2-4-cyclodiphosphate -> H2O + NAD + 1-Hydroxy-2-methyl-2-butenyl 4-diphosphate | cytosol | - | - | -
UDP-N-acetyl-D-glucosamine pyrophosphohydrolase (periplasm) | H2O + UDP-N-acetylglucosamine <-> 2 H+ + UMP + N-Acetyl-D-glucosamine1-phosphate | cytosol | 3.6.1.45 | - | -
Nucleoside triphosphatase | 3 H2O + dGTP <-> 3 Phosphate + 3 H+ + Deoxyguanosine | cytosol | - | - | -
Phosphatidate phosphatase (n-C16:0) | H2O + 1,2-dihexadecanoyl-sn-glycerol 3-phosphate <-> Phosphate + H+ + 1,2-Diacyl-sn-glycerol dihexadecanoyl | cytosol | 3.1.3.4 | - | -
palmitoyl-UDP-glucosyltransferase (monoglucosyl) | UDP-glucose + 1,2-Diacyl-sn-glycerol dihexadecanoyl <-> UDP + Monoglucosyl-1,2 dipalmitoylglycerol | cytosol | - | 645463.3.peg.2774 | -
palmitoyl-UDP-glucosyltransferase (diglucosyl) | UDP-glucose + Monoglucosyl-1,2 dipalmitoylglycerol <-> UDP + Diglucosyl-1,2 dipalmitoylglycerol | cytosol | - | 645463.3.peg.2774 | -
diaminopimelate dehydrogenase | NADPH + NH3 + 2 H+ + tetrahydrodipicolinate <-> NADP + meso-2,6-Diaminopimelate | cytosol | - | - | -
4-amino-2-methyl-5-phosphomethylpyrimidine synthetase | H2O + NAD + AIR <-> NADH + 2 Formate + 4 H+ + 4-Amino-5-phosphomethyl-2-methylpyrimidine | cytosol | - | - | -
Phosphatidate phosphatase (n-C14:0) | H2O + 1,2-ditetradecanoyl-sn-glycerol 3-phosphate <-> Phosphate + H+ + 1,2-Diacyl-sn-glycerol ditetradecanoyl | cytosol | 3.1.3.4 | - | -
myristoyl-UDP-glucosyltransferase (monoglucosyl) | UDP-glucose + 1,2-Diacyl-sn-glycerol ditetradecanoyl <-> UDP + Monoglucosyl-1,2 dimyristoylglycerol | cytosol | - | 645463.3.peg.2774 | -
myristoyl-UDP-glucosyltransferase (diglucosyl) | UDP-glucose + Monoglucosyl-1,2 dimyristoylglycerol <-> UDP + Diglucosyl-1,2 dimyristoylglycerol | cytosol | - | 645463.3.peg.2774 | -
Protein biosynthesis | H2O + 20 ATP + 0.457 L-Lysyl-tRNA + 0.264 L-Alanyl-tRNA + 0.455 L-Leucyl-tRNA + 0.16 L-Arginyl-tRNA + 0.12 Gln-tRNA(Gln) + 0.314 Glycyl-tRNA(Gly) + 0.135 L-Methionyl-tRNA + 0.331 L-Seryl-tRNA(Ser) + 0.328 L-Valyl-tRNA(Val) + 0.137 L-Prolyl-tRNA(Pro) + 0.208 L-Tyrosyl-tRNA(Tyr) + 0.286 L-Aspartyl-tRNA(Asp) + 0.068 L-Histidyl-tRNA(His) + 0.248 L-Threonyl-tRNA(Thr) + 0.062 L-Cysteinyl-tRNA(Cys) + 0.498 L-Isoleucyl-tRNA(Ile) + 0.322 Asn-tRNA(Asn) + 0.219 L-Phenylalanyl-tRNA(Phe) + 0.032 L-Tryptophanyl-tRNA(Trp) + 0.367 Glu-tRNA(Gln) -> 20 ADP + 20 Phosphate + Protein biosynthesis | cytosol | - | - | -
Teichoic acid biosynthesis | CDPglycerol + N-Acetyl-beta-D-mannosaminyl-1,4-N-acetyl-D- glucosaminyldiphosphoundecaprenol -> CMP + Teichoic acid | cytosol | - | - | -
RNA transcription | H2O + 1.389 ATP + 0.141 GTP + 0.237 CTP + 0.5 UTP -> 2 ADP + 2 Phosphate + PPi + RNA transcription | cytosol | - | - | -

Genes: 645463.3.peg.1324, 645463.3.peg.1667, 645463.3.peg.971, 645463.3.peg.2729, 645463.3.peg.1245, 645463.3.peg.2774, 645463.3.peg.1569, 645463.3.peg.3063, 645463.3.peg.3339, 645463.3.peg.1706, 645463.3.peg.1707, 645463.3.peg.2187, 645463.3.peg.125, 645463.3.peg.2389, 645463.3.peg.169, 645463.3.peg.2376, 645463.3.peg.2699